Organism: Neisseria meningitidis 053442
Category: Metabolite Pathway / Metabolic
Propagated by homology from SMP0000845

Summary
D-allose can be used as source of carbon for E.coli. D-allose is imported into E.coli by D-allose ABC transporter without phosphorylation. Allose-6-phosphate isomerase and allulose-6-phosphate 3-epimerase catalyze the remaining reactions resulting in D-allulose 6 phosphate and Beta-D-fructofuranose 6-phosphate respectively. Once Beta D fructofuranose 6-phosphate is synthesized, it can be used in the glycolysis and pyruvatedehydrogenase pathway.

Pathway: D-Allulose Degradation (SMP0343939)